A KEGG organism pathway
Organism: Shewanella spartinae (Prokaryotes > Bacteria > other Gammaproteobacteria > Shewanella) (part 1 of 2)
Genes are placed on KEGG's reference pathway by orthology. The organism may not use every step.

## Reaction sequence 1
Step 1: L-Glutamate => L-Glutamyl-tRNA(Glu). tRNA(Glu) + L-Glutamate + ATP <=> L-Glutamyl-tRNA(Glu) + Diphosphate + AMP (R05578, EC 6.1.1.17). Catalysed by glutamyl-tRNA synthetase: gltX (K0I31_07470).
Step 2: L-Glutamyl-tRNA(Glu) => (S)-4-Amino-5-oxopentanoate. L-Glutamyl-tRNA(Glu) + NADPH + H+ <=> (S)-4-Amino-5-oxopentanoate + tRNA(Glu) + NADP+ (R04109, EC 1.2.1.70). Catalysed by glutamyl-tRNA reductase: hemA (K0I31_15150).
Step 3: (S)-4-Amino-5-oxopentanoate => 5-Aminolevulinate. 5-Aminolevulinate <=> (S)-4-Amino-5-oxopentanoate (R02272, EC 5.4.3.8). Catalysed by glutamate-1-semialdehyde 2,1-aminomutase: hemL (K0I31_05110).
Step 4: 5-Aminolevulinate => Porphobilinogen. 2 5-Aminolevulinate <=> Porphobilinogen + 2 H2O (R00036, EC 4.2.1.24). Catalysed by porphobilinogen synthase: hemB (K0I31_17495).
Step 5: Porphobilinogen => Hydroxymethylbilane. 4 Porphobilinogen + H2O <=> Hydroxymethylbilane + 4 Ammonia (R00084, EC 2.5.1.61). Catalysed by hydroxymethylbilane synthase: hemC (K0I31_01625).
Step 6: Hydroxymethylbilane => Uroporphyrinogen III. Hydroxymethylbilane <=> Uroporphyrinogen III + H2O (R03165, EC 4.2.1.75). Catalysed by uroporphyrinogen-III synthase: K0I31_01620.
Step 7: Uroporphyrinogen III => Coproporphyrinogen III. Uroporphyrinogen III <=> Coproporphyrinogen III + 4 CO2 (R03197, EC 4.1.1.37). Catalysed by uroporphyrinogen decarboxylase: hemE (K0I31_17695).
Step 8: Coproporphyrinogen III => Protoporphyrinogen IX. Coproporphyrinogen III + Oxygen <=> Protoporphyrinogen IX + 2 CO2 + 2 H2O (R03220, EC 1.3.3.3). Catalysed by coproporphyrinogen III oxidase: hemF (K0I31_19475). Alternatively: Coproporphyrinogen III + 2 S-Adenosyl-L-methionine <=> Protoporphyrinogen IX + 2 CO2 + 2 L-Methionine + 2 5'-Deoxyadenosine (R06895, EC 1.3.98.3). Catalysed by oxygen-independent coproporphyrinogen III oxidase: hemN (K0I31_19410).
Step 9: Protoporphyrinogen IX => Protoporphyrin. Protoporphyrinogen IX + 3 Quinone <=> Protoporphyrin + 3 Hydroquinone (R09489, EC 1.3.5.3). Catalysed by menaquinone-dependent protoporphyrinogen oxidase: hemG (K0I31_00115), hemG (K0I31_00125), hemG (K0I31_03450).
Step 10: Protoporphyrin => Heme. Protoporphyrin + Fe2+ <=> Heme + 2 H+ (R00310, EC 4.98.1.1). Catalysed by protoporphyrin/coproporphyrin ferrochelatase: hemH (K0I31_05760), hemH (K0I31_11655).

## Reaction sequence 2
Step 1: Cob(II)yrinate a,c diamide => Adenosyl cobyrinate a,c diamide. 2 ATP + 2 Cob(II)yrinate a,c diamide + [Reduced NADPH---hemoprotein reductase] <=> 2 Triphosphate + 2 Adenosyl cobyrinate a,c diamide + [Oxidized NADPH---hemoprotein reductase] (R12184, EC 2.5.1.17). Catalysed by cob(I)alamin adenosyltransferase: cobO (K0I31_03655).
Step 2: Adenosyl cobyrinate a,c diamide => Adenosyl cobyrinate hexaamide. Adenosyl cobyrinate a,c diamide + 4 L-Glutamine + 4 ATP + 4 H2O <=> Adenosyl cobyrinate hexaamide + 4 L-Glutamate + 4 Orthophosphate + 4 ADP (R05225, EC 6.3.5.10). Catalysed by adenosylcobyric acid synthase: K0I31_03650.
Step 3: Adenosyl cobyrinate hexaamide => Adenosyl cobinamide. ATP + Adenosyl cobyrinate hexaamide + (R)-1-Aminopropan-2-ol <=> ADP + Orthophosphate + Adenosyl cobinamide (R07302, EC 6.3.1.10). Catalysed by adenosylcobinamide-phosphate synthase: K0I31_05180.
Step 4: Adenosyl cobinamide => Adenosyl cobinamide phosphate. Adenosyl cobinamide + ATP <=> Adenosyl cobinamide phosphate + ADP (R05221, EC 2.7.1.156). Catalysed by adenosylcobinamide kinase / adenosylcobinamide-phosphate guanylyltransferase: cobU (K0I31_03645). Alternatively: Adenosyl cobinamide + GTP <=> Adenosyl cobinamide phosphate + GDP (R06558, EC 2.7.1.156). Catalysed by adenosylcobinamide kinase / adenosylcobinamide-phosphate guanylyltransferase: cobU.
Alternative to steps 3-4: Adenosyl cobyrinate hexaamide => Adenosyl cobinamide phosphate. Adenosyl cobyrinate hexaamide + D-1-Aminopropan-2-ol O-phosphate + ATP <=> Adenosyl cobinamide phosphate + ADP + Orthophosphate (R06529, EC 6.3.1.10). Catalysed by adenosylcobinamide-phosphate synthase: K0I31_05180.
Step 5: Adenosyl cobinamide phosphate => Adenosine-GDP-cobinamide. Adenosyl cobinamide phosphate + GTP <=> Adenosine-GDP-cobinamide + Diphosphate (R05222, EC 2.7.7.62). Catalysed by adenosylcobinamide kinase / adenosylcobinamide-phosphate guanylyltransferase: cobU.
Step 6: New starting compound: Dimethylbenzimidazole => N1-(5-Phospho-alpha-D-ribosyl)-5,6-dimethylbenzimidazole. Nicotinate D-ribonucleotide + Dimethylbenzimidazole <=> Nicotinate + N1-(5-Phospho-alpha-D-ribosyl)-5,6-dimethylbenzimidazole + H+ (R04148, EC 2.4.2.21). Catalysed by nicotinate-nucleotide--dimethylbenzimidazole phosphoribosyltransferase: cobT (K0I31_03635).
Step 7: N1-(5-Phospho-alpha-D-ribosyl)-5,6-dimethylbenzimidazole => alpha-Ribazole. N1-(5-Phospho-alpha-D-ribosyl)-5,6-dimethylbenzimidazole + H2O <=> alpha-Ribazole + Orthophosphate (R04594, EC 3.1.3.73). Catalysed by alpha-ribazole phosphatase: K0I31_03620.
Step 8: Adenosine-GDP-cobinamide + alpha-Ribazole => Cobamide coenzyme. Cobamide coenzyme + GMP <=> Adenosine-GDP-cobinamide + alpha-Ribazole (R05223, EC 2.7.8.26). Catalysed by adenosylcobinamide-GDP ribazoletransferase: K0I31_03640.

## Reaction sequence 3
Step 1: GTP => 2,5-Diamino-6-(5-phospho-D-ribosylamino)pyrimidin-4(3H)-one. GTP + 4 H2O <=> Formate + 2,5-Diamino-6-(5-phospho-D-ribosylamino)pyrimidin-4(3H)-one + 2 Orthophosphate (R00425, EC 3.5.4.25). Catalysed by GTP cyclohydrolase II: ribA (K0I31_12755); 3,4-dihydroxy 2-butanone 4-phosphate synthase / GTP cyclohydrolase II: ribB (K0I31_06015).
Step 2: 2,5-Diamino-6-(5-phospho-D-ribosylamino)pyrimidin-4(3H)-one => 5-Amino-6-(5'-phosphoribosylamino)uracil. 2,5-Diamino-6-(5-phospho-D-ribosylamino)pyrimidin-4(3H)-one + H2O <=> 5-Amino-6-(5'-phosphoribosylamino)uracil + Ammonia (R03459, EC 3.5.4.26). Catalysed by diaminohydroxyphosphoribosylaminopyrimidine deaminase / 5-amino-6-(5-phosphoribosylamino)uracil reductase: ribD (K0I31_06005), K0I31_09740.
Step 3: 5-Amino-6-(5'-phosphoribosylamino)uracil => 5-Amino-6-(5'-phospho-D-ribitylamino)uracil. 5-Amino-6-(5'-phospho-D-ribitylamino)uracil + NADP+ <=> 5-Amino-6-(5'-phosphoribosylamino)uracil + NADPH + H+ (R03458, EC 1.1.1.193). Catalysed by diaminohydroxyphosphoribosylaminopyrimidine deaminase / 5-amino-6-(5-phosphoribosylamino)uracil reductase: ribD, K0I31_09740.
Step 4: 5-Amino-6-(5'-phospho-D-ribitylamino)uracil => 5-Amino-6-(1-D-ribitylamino)uracil. 5-Amino-6-(5'-phospho-D-ribitylamino)uracil + H2O <=> 5-Amino-6-(1-D-ribitylamino)uracil + Orthophosphate (R07280, EC 3.1.3.104). Catalysed by FMN hydrolase / 5-amino-6-(5-phospho-D-ribitylamino)uracil phosphatase: K0I31_01665.
Step 5: New starting compound: D-Ribulose 5-phosphate => L-3,4-Dihydroxybutan-2-one 4-phosphate. D-Ribulose 5-phosphate <=> L-3,4-Dihydroxybutan-2-one 4-phosphate + Formate (R07281, EC 4.1.99.12). Catalysed by 3,4-dihydroxy 2-butanone 4-phosphate synthase: ribB (K0I31_00200); 3,4-dihydroxy 2-butanone 4-phosphate synthase / GTP cyclohydrolase II: ribB.
Step 6: 5-Amino-6-(1-D-ribitylamino)uracil + L-3,4-Dihydroxybutan-2-one 4-phosphate => 6,7-Dimethyl-8-(D-ribityl)lumazine. 5-Amino-6-(1-D-ribitylamino)uracil + L-3,4-Dihydroxybutan-2-one 4-phosphate <=> 6,7-Dimethyl-8-(D-ribityl)lumazine + 2 H2O + Orthophosphate (R04457, EC 2.5.1.78). Catalysed by 6,7-dimethyl-8-ribityllumazine synthase: ribE (K0I31_06020).
Step 7: 6,7-Dimethyl-8-(D-ribityl)lumazine => Riboflavin. 2 6,7-Dimethyl-8-(D-ribityl)lumazine <=> Riboflavin + 5-Amino-6-(1-D-ribitylamino)uracil (R00066, EC 2.5.1.9). Catalysed by riboflavin synthase: K0I31_06010, K0I31_10625.
Step 8: Riboflavin => FMN. ATP + Riboflavin <=> ADP + FMN (R00549, EC 2.7.1.26). Catalysed by riboflavin kinase / FMN adenylyltransferase: ribF (K0I31_05535).
Step 9: FMN => FAD. ATP + FMN <=> Diphosphate + FAD (R00161, EC 2.7.7.2). Catalysed by riboflavin kinase / FMN adenylyltransferase: ribF.

## Reaction sequence 4
Step 1: Chorismate <=> Isochorismate (R01717, EC 5.4.4.2). Catalysed by menaquinone-specific isochorismate synthase: K0I31_19195.
Step 2: Isochorismate => 2-Succinyl-5-enolpyruvyl-6-hydroxy-3-cyclohexene-1-carboxylate. Isochorismate + 2-Oxoglutarate <=> 2-Succinyl-5-enolpyruvyl-6-hydroxy-3-cyclohexene-1-carboxylate + CO2 (R08165, EC 2.2.1.9). Catalysed by 2-succinyl-5-enolpyruvyl-6-hydroxy-3-cyclohexene-1-carboxylate synthase: menD (K0I31_18700).
Step 3: 2-Succinyl-5-enolpyruvyl-6-hydroxy-3-cyclohexene-1-carboxylate => (1R,6R)-6-Hydroxy-2-succinylcyclohexa-2,4-diene-1-carboxylate. 2-Succinyl-5-enolpyruvyl-6-hydroxy-3-cyclohexene-1-carboxylate <=> (1R,6R)-6-Hydroxy-2-succinylcyclohexa-2,4-diene-1-carboxylate + Pyruvate (R08166, EC 4.2.99.20). Catalysed by 2-succinyl-6-hydroxy-2,4-cyclohexadiene-1-carboxylate synthase: menH (K0I31_18705).
Step 4: (1R,6R)-6-Hydroxy-2-succinylcyclohexa-2,4-diene-1-carboxylate => 2-Succinylbenzoate. 2-Succinylbenzoate + H2O <=> (1R,6R)-6-Hydroxy-2-succinylcyclohexa-2,4-diene-1-carboxylate (R04031, EC 4.2.1.113). Catalysed by o-succinylbenzoate synthase: menC (K0I31_18710).
Step 5: 2-Succinylbenzoate => 2-Succinylbenzoyl-CoA. ATP + 2-Succinylbenzoate + CoA <=> AMP + Diphosphate + 2-Succinylbenzoyl-CoA (R04030, EC 6.2.1.26). Catalysed by o-succinylbenzoate---CoA ligase: menE (K0I31_18715).
Step 6: 2-Succinylbenzoyl-CoA => 1,4-Dihydroxy-2-naphthoyl-CoA. 2-Succinylbenzoyl-CoA <=> 1,4-Dihydroxy-2-naphthoyl-CoA + H2O (R07263, EC 4.1.3.36). Catalysed by naphthoate synthase: K0I31_19915.
Step 7: 1,4-Dihydroxy-2-naphthoyl-CoA => 1,4-Dihydroxy-2-naphthoate. 1,4-Dihydroxy-2-naphthoyl-CoA + H2O <=> 1,4-Dihydroxy-2-naphthoate + CoA (R07262, EC 3.1.2.28). Catalysed by 1,4-dihydroxy-2-naphthoyl-CoA hydrolase: K0I31_16555.
Step 8: 1,4-Dihydroxy-2-naphthoate + all-trans-Polyprenyl diphosphate => Demethylmenaquinol. all-trans-Polyprenyl diphosphate + 1,4-Dihydroxy-2-naphthoate <=> Demethylmenaquinol + Diphosphate + CO2 (R10757, EC 2.5.1.74). Catalysed by 1,4-dihydroxy-2-naphthoate polyprenyltransferase: K0I31_13340.
Step 9: Demethylmenaquinol => Menaquinol. Demethylmenaquinol + S-Adenosyl-L-methionine <=> Menaquinol + S-Adenosyl-L-homocysteine (R09736, EC 2.1.1.163). Catalysed by demethylmenaquinone methyltransferase / 2-methoxy-6-polyprenyl-1,4-benzoquinol methylase: ubiE (K0I31_17450).

## Reaction sequence 5
Step 1: Chorismate <=> 4-Hydroxybenzoate. 4-Hydroxybenzoate + Pyruvate <=> Chorismate (R01302, EC 4.1.3.40). Catalysed by chorismate lyase: K0I31_19545.
Step 2: 4-Hydroxybenzoate + all-trans-Polyprenyl diphosphate => 4-Hydroxy-3-polyprenylbenzoate. all-trans-Polyprenyl diphosphate + 4-Hydroxybenzoate <=> 4-Hydroxy-3-polyprenylbenzoate + Diphosphate (R05000, EC 2.5.1.39). Catalysed by 4-hydroxybenzoate polyprenyltransferase: ubiA (K0I31_17505).
Step 3: 4-Hydroxy-3-polyprenylbenzoate => 2-Polyprenylphenol. 2-Polyprenylphenol + CO2 <=> 4-Hydroxy-3-polyprenylbenzoate (R04985, EC 4.1.1.98). Catalysed by 4-hydroxy-3-polyprenylbenzoate decarboxylase: ubiD (K0I31_01835); flavin prenyltransferase: K0I31_16340.
Step 4: 2-Polyprenylphenol => 2-Polyprenyl-6-hydroxyphenol. 2-Polyprenylphenol + NADPH + H+ + Oxygen <=> 2-Polyprenyl-6-hydroxyphenol + NADP+ + H2O (R08768, EC 1.14.13.240). Catalysed by 2-polyprenylphenol 6-hydroxylase: K0I31_15960.
Step 5: 2-Polyprenyl-6-hydroxyphenol => 2-Polyprenyl-6-methoxyphenol. 2-Polyprenyl-6-hydroxyphenol + S-Adenosyl-L-methionine <=> 2-Polyprenyl-6-methoxyphenol + S-Adenosyl-L-homocysteine (R08769, EC 2.1.1.222). Catalysed by 2-polyprenyl-6-hydroxyphenyl methylase / 3-demethylubiquinone-9 3-methyltransferase: ubiG (K0I31_10060), ubiG (K0I31_20040).
Step 6: 2-Polyprenyl-6-methoxyphenol => 2-Methoxy-6-all-trans-polyprenyl-1,4-benzoquinol. 2-Polyprenyl-6-methoxyphenol + Oxygen <=> 2-Methoxy-6-all-trans-polyprenyl-1,4-benzoquinol + H2O (R12658, EC 1.14.13.-). Catalysed by 2-octaprenyl-6-methoxyphenol hydroxylase: ubiH (K0I31_15965).
Step 7: 2-Methoxy-6-all-trans-polyprenyl-1,4-benzoquinol => 5-Methoxy-2-methyl-3-(all-trans-polyprenyl)benzene-1,4-diol. S-Adenosyl-L-methionine + 2-Methoxy-6-all-trans-polyprenyl-1,4-benzoquinol <=> S-Adenosyl-L-homocysteine + 5-Methoxy-2-methyl-3-(all-trans-polyprenyl)benzene-1,4-diol (R09737, EC 2.1.1.201). Catalysed by demethylmenaquinone methyltransferase / 2-methoxy-6-polyprenyl-1,4-benzoquinol methylase: ubiE.
Step 8: 5-Methoxy-2-methyl-3-(all-trans-polyprenyl)benzene-1,4-diol => 3-Demethylubiquinol. 5-Methoxy-2-methyl-3-(all-trans-polyprenyl)benzene-1,4-diol + Reduced acceptor + Oxygen <=> 3-Demethylubiquinol + Acceptor + H2O (R12067, EC 1.14.99.60). Catalysed by 3-demethoxyubiquinol 3-hydroxylase: K0I31_15230.
Step 9: 3-Demethylubiquinol => Ubiquinol. S-Adenosyl-L-methionine + 3-Demethylubiquinol <=> S-Adenosyl-L-homocysteine + Ubiquinol (R12657, EC 2.1.1.64). Catalysed by 2-polyprenyl-6-hydroxyphenyl methylase / 3-demethylubiquinone-9 3-methyltransferase: ubiG.

## Reaction sequence 6 (genes listed for only part of it)
Step 1: Sulfur-carrier protein => Adenylyl-[sulfur-carrier protein]. Sulfur-carrier protein + ATP <=> Adenylyl-[sulfur-carrier protein] + Diphosphate (R07459, EC 2.7.7.73). Catalysed by sulfur carrier protein ThiS adenylyltransferase: K0I31_10970.
Step 2: Adenylyl-[sulfur-carrier protein] => Thiocarboxy-[sulfur-carrier protein]. [Enzyme]-S-sulfanylcysteine + Adenylyl-[sulfur-carrier protein] + Reduced acceptor <=> AMP + Thiocarboxy-[sulfur-carrier protein] + [Enzyme]-cysteine + Acceptor (R07461, EC 2.8.1.4). Catalysed by tRNA uracil 4-sulfurtransferase: thiI (K0I31_14400).
Step 3: New starting compound: L-Tyrosine => Iminoglycine. L-Tyrosine + S-Adenosyl-L-methionine + Reduced acceptor <=> Iminoglycine + 4-Cresol + 5'-Deoxyadenosine + L-Methionine + Acceptor (R10246, EC 4.1.99.19). Catalysed by 2-iminoacetate synthase: thiH (K0I31_10955).
Step 4: 1-Deoxy-D-xylulose 5-phosphate + Iminoglycine + Thiocarboxy-[sulfur-carrier protein] => 2-[(2R,5Z)-2-Carboxy-4-methylthiazol-5(2H)-ylidene]ethyl phosphate. 1-Deoxy-D-xylulose 5-phosphate + Iminoglycine + Thiocarboxy-[sulfur-carrier protein] <=> 2-[(2R,5Z)-2-Carboxy-4-methylthiazol-5(2H)-ylidene]ethyl phosphate + Sulfur-carrier protein + 2 H2O (R10247, EC 2.8.1.10). Catalysed by thiazole synthase: K0I31_10960.
Step 5: 2-[(2R,5Z)-2-Carboxy-4-methylthiazol-5(2H)-ylidene]ethyl phosphate => 2-(2-Carboxy-4-methylthiazol-5-yl)ethyl phosphate. Reaction R09977. No gene is listed for this step.
Step 6: New starting compound: Aminoimidazole ribotide => 4-Amino-2-methyl-5-(phosphooxymethyl)pyrimidine. Aminoimidazole ribotide + S-Adenosyl-L-methionine <=> 4-Amino-2-methyl-5-(phosphooxymethyl)pyrimidine + 5'-Deoxyadenosine + L-Methionine + Formate + CO (R03472, EC 4.1.99.17). Catalysed by phosphomethylpyrimidine synthase: thiC (K0I31_10980).
Step 7: 4-Amino-2-methyl-5-(phosphooxymethyl)pyrimidine => 4-Amino-5-hydroxymethyl-2-methylpyrimidine diphosphate. ATP + 4-Amino-2-methyl-5-(phosphooxymethyl)pyrimidine <=> ADP + 4-Amino-5-hydroxymethyl-2-methylpyrimidine diphosphate (R04509, EC 2.7.4.7). Catalysed by hydroxymethylpyrimidine kinase / phosphomethylpyrimidine kinase / thiamine-phosphate diphosphorylase: K0I31_10975.
Step 8: 4-Amino-5-hydroxymethyl-2-methylpyrimidine diphosphate + 2-(2-Carboxy-4-methylthiazol-5-yl)ethyl phosphate => Thiamin monophosphate. 4-Amino-5-hydroxymethyl-2-methylpyrimidine diphosphate + 2-(2-Carboxy-4-methylthiazol-5-yl)ethyl phosphate <=> Thiamin monophosphate + Diphosphate + CO2 (R10712, EC 2.5.1.3). Catalysed by hydroxymethylpyrimidine kinase / phosphomethylpyrimidine kinase / thiamine-phosphate diphosphorylase: K0I31_10975.
Step 9: Thiamin monophosphate => Thiamin diphosphate. ATP + Thiamin monophosphate <=> ADP + Thiamin diphosphate (R00617, EC 2.7.4.16). Catalysed by thiamine-monophosphate kinase: thiL (K0I31_06030).

## Reaction sequence 7
Step 1: Chorismate <=> 4-Hydroxybenzoate. Reaction R01302 (K0I31_19545), as in step 1 of reaction sequence 5.
Step 2: 4-Hydroxybenzoate + all-trans-Polyprenyl diphosphate => 4-Hydroxy-3-polyprenylbenzoate. Reaction R05000 (ubiA), as in step 2 of reaction sequence 5.
Step 3: 4-Hydroxy-3-polyprenylbenzoate => 2-Polyprenylphenol. Reaction R04985 (ubiD, K0I31_16340), as in step 3 of reaction sequence 5.
Step 4: 2-Polyprenylphenol => 2-Polyprenyl-6-hydroxyphenol. 2-Polyprenylphenol + Prephenate + Acceptor <=> 2-Polyprenyl-6-hydroxyphenol + Phenylpyruvate + CO2 + Reduced acceptor (R13439, EC 1.97.1.15). Catalysed by 2-(all-trans-polyprenyl)phenol 6-hydroxylase (prephenate) UbiU: K0I31_14520; 2-(all-trans-polyprenyl)phenol 6-hydroxylase (prephenate) UbiV: K0I31_14525.
Step 5: 2-Polyprenyl-6-hydroxyphenol => 2-Polyprenyl-6-methoxyphenol. Reaction R08769 (ubiG), as in step 5 of reaction sequence 5.
Step 6: 2-Polyprenyl-6-methoxyphenol => 2-Methoxy-6-all-trans-polyprenyl-1,4-benzoquinol. 2-Polyprenyl-6-methoxyphenol + Prephenate + Acceptor <=> 2-Methoxy-6-all-trans-polyprenyl-1,4-benzoquinol + Phenylpyruvate + CO2 + Reduced acceptor (R13440, EC 1.97.1.15). Catalysed by 2-(all-trans-polyprenyl)phenol 6-hydroxylase (prephenate) UbiU: K0I31_14520; 2-(all-trans-polyprenyl)phenol 6-hydroxylase (prephenate) UbiV: K0I31_14525.
Step 7: 2-Methoxy-6-all-trans-polyprenyl-1,4-benzoquinol => 5-Methoxy-2-methyl-3-(all-trans-polyprenyl)benzene-1,4-diol. Reaction R09737 (ubiE), as in step 7 of reaction sequence 5.
Step 8: 5-Methoxy-2-methyl-3-(all-trans-polyprenyl)benzene-1,4-diol => 3-Demethylubiquinol. 5-Methoxy-2-methyl-3-(all-trans-polyprenyl)benzene-1,4-diol + Prephenate + Acceptor <=> 3-Demethylubiquinol + Phenylpyruvate + CO2 + Reduced acceptor (R13441, EC 1.97.1.15). Catalysed by 2-(all-trans-polyprenyl)phenol 6-hydroxylase (prephenate) UbiU: K0I31_14520; 2-(all-trans-polyprenyl)phenol 6-hydroxylase (prephenate) UbiV: K0I31_14525.
Step 9: 3-Demethylubiquinol => Ubiquinol. Reaction R12657 (ubiG), as in step 9 of reaction sequence 5.

## Reaction sequence 8 (genes listed for only part of it)
Step 1: GTP => Formamidopyrimidine nucleoside triphosphate. GTP + H2O <=> Formamidopyrimidine nucleoside triphosphate (R00428, EC 3.5.4.16). Catalysed by GTP cyclohydrolase IA: folE (K0I31_18065).
Step 2: Formamidopyrimidine nucleoside triphosphate => 2,5-Diaminopyrimidine nucleoside triphosphate. Formamidopyrimidine nucleoside triphosphate + H2O <=> 2,5-Diaminopyrimidine nucleoside triphosphate + Formate (R05046, EC 3.5.4.16). Catalysed by GTP cyclohydrolase IA: folE.
Step 3: 2,5-Diaminopyrimidine nucleoside triphosphate <=> 2,5-Diamino-6-(5'-triphosphoryl-3',4'-trihydroxy-2'-oxopentyl)-amino-4-oxopyrimidine (R05048, EC 3.5.4.16). Catalysed by GTP cyclohydrolase IA: folE.
Step 4: 2,5-Diamino-6-(5'-triphosphoryl-3',4'-trihydroxy-2'-oxopentyl)-amino-4-oxopyrimidine => 7,8-Dihydroneopterin 3'-triphosphate. 7,8-Dihydroneopterin 3'-triphosphate + H2O <=> 2,5-Diamino-6-(5'-triphosphoryl-3',4'-trihydroxy-2'-oxopentyl)-amino-4-oxopyrimidine (R04639, EC 3.5.4.16). Catalysed by GTP cyclohydrolase IA: folE.
Step 5: 7,8-Dihydroneopterin 3'-triphosphate => Dihydroneopterin phosphate. Reaction R04638. No gene is listed for this step.
Step 6: Dihydroneopterin phosphate => 7,8-Dihydroneopterin. Reaction R04621. No gene is listed for this step.
Alternative to steps 5-6: 7,8-Dihydroneopterin 3'-triphosphate => 7,8-Dihydroneopterin. 7,8-Dihydroneopterin 3'-triphosphate + 3 H2O <=> 7,8-Dihydroneopterin + 3 Orthophosphate (R04620, EC 3.1.3.1). Catalysed by alkaline phosphatase: K0I31_05850, K0I31_05855, K0I31_16740; alkaline phosphatase D: K0I31_04235.
Step 7: 7,8-Dihydroneopterin => 6-(Hydroxymethyl)-7,8-dihydropterin. 7,8-Dihydroneopterin <=> Glycolaldehyde + 6-(Hydroxymethyl)-7,8-dihydropterin (R03504, EC 4.1.2.25). Catalysed by 7,8-dihydroneopterin aldolase/epimerase/oxygenase: folB (K0I31_05020).
Step 8: 6-(Hydroxymethyl)-7,8-dihydropterin => 6-Hydroxymethyl-7,8-dihydropterin diphosphate. ATP + 6-(Hydroxymethyl)-7,8-dihydropterin <=> AMP + 6-Hydroxymethyl-7,8-dihydropterin diphosphate (R03503, EC 2.7.6.3). Catalysed by 2-amino-4-hydroxy-6-hydroxymethyldihydropteridine diphosphokinase: folK (K0I31_05025), folK (K0I31_16280).
Step 9: From the product of step 7: 6-(Hydroxymethyl)-7,8-dihydropterin => Dihydropteroate. 6-(Hydroxymethyl)-7,8-dihydropterin + 4-Aminobenzoate <=> Dihydropteroate + H2O (R03066, EC 2.5.1.15). Catalysed by dihydropteroate synthase: folP (K0I31_14760).
Step 10: From the product of step 8: 6-Hydroxymethyl-7,8-dihydropterin diphosphate => Dihydropteroate. 6-Hydroxymethyl-7,8-dihydropterin diphosphate + 4-Aminobenzoate <=> Diphosphate + Dihydropteroate (R03067, EC 2.5.1.15). Catalysed by dihydropteroate synthase: folP.
Step 11: Dihydropteroate => Dihydrofolate. ATP + Dihydropteroate + L-Glutamate <=> ADP + Orthophosphate + Dihydrofolate (R02237, EC 6.3.2.12, 6.3.2.17). Catalysed by dihydrofolate synthase / folylpolyglutamate synthase: folC (K0I31_12025).
Step 12: Dihydrofolate <=> Tetrahydrofolate. Tetrahydrofolate + NAD+ <=> Dihydrofolate + NADH + H+ (R00936, EC 1.5.1.3). Catalysed by dihydrofolate reductase: folA (K0I31_04440). Alternatively: Tetrahydrofolate + NADP+ <=> Dihydrofolate + NADPH + H+ (R00939, EC 1.5.1.3). Catalysed by dihydrofolate reductase: folA.

## Reaction sequence 9
Step 1: D-Erythrose 4-phosphate <=> 4-Phospho-D-erythronate. D-Erythrose 4-phosphate + NAD+ + H2O <=> 4-Phospho-D-erythronate + NADH + H+ (R01825, EC 1.2.1.72). Catalysed by D-erythrose 4-phosphate dehydrogenase: epd (K0I31_03835).
Step 2: 4-Phospho-D-erythronate <=> 2-Oxo-3-hydroxy-4-phosphobutanoate. 4-Phospho-D-erythronate + NAD+ <=> 2-Oxo-3-hydroxy-4-phosphobutanoate + NADH + H+ (R04210, EC 1.1.1.290). Catalysed by erythronate-4-phosphate dehydrogenase: K0I31_12045.
Step 3: 2-Oxo-3-hydroxy-4-phosphobutanoate <=> O-Phospho-4-hydroxy-L-threonine. O-Phospho-4-hydroxy-L-threonine + 2-Oxoglutarate <=> 2-Oxo-3-hydroxy-4-phosphobutanoate + L-Glutamate (R05085, EC 2.6.1.52). Catalysed by phosphoserine aminotransferase: serC (K0I31_10070).
Step 4: O-Phospho-4-hydroxy-L-threonine => 2-Amino-3-oxo-4-phosphonooxybutyrate. O-Phospho-4-hydroxy-L-threonine + NAD+ <=> 2-Amino-3-oxo-4-phosphonooxybutyrate + NADH + H+ (R05681, EC 1.1.1.262). Catalysed by 4-hydroxythreonine-4-phosphate dehydrogenase: pdxA (K0I31_04470).

Name of this pathway: Biosynthesis of cofactors - Shewanella spartinae
KEGG pathway sspa01240
Class: Pathway map
